Model Exported from COBRA Toolbox (hongzhonglu/yeast_GEM_multi_omics_analysis): Biosynthesis of unsaturated fatty acids
Organism: Saccharomyces cerevisiae S288C
10 reactions and 2 genes.

1. trans-2-enoyl-CoA reductase (n-C14:0CoA)
   H+ + NADPH + trans-tetradec-2-enoyl-CoA → myristoyl-CoA + NADP(+)  (cytoplasm)
   Genes: TSC13 [YDL015C]

2. trans-2-enoyl-CoA reductase (n-C16:0CoA)
   H+ + NADPH + trans-hexadec-2-enoyl-CoA → palmitoyl-CoA + NADP(+)  (cytoplasm)
   Genes: TSC13 [YDL015C]

3. palmitoyl-CoA desaturase (n-C16:0CoA -> n-C16:1CoA), ER membrane
   H+ + palmitoyl-CoA + oxygen + NADH → 2 H2O + palmitoleoyl-CoA(4-) + NAD  (cytoplasm)
   Genes: OLE1 [YGL055W]

4. trans-2-enoyl-CoA reductase (n-C18:0CoA)
   H+ + NADPH + trans-octadec-2-enoyl-CoA → stearoyl-CoA + NADP(+)  (cytoplasm)
   Genes: TSC13 [YDL015C]

5. stearoyl-CoA desaturase (n-C18:0CoA -> n-C18:1CoA), ER membrane
   H+ + stearoyl-CoA + oxygen + NADH → 2 H2O + NAD + oleoyl-CoA  (cytoplasm)
   Genes: OLE1 [YGL055W]

6. trans-2-enoyl-CoA reductase (n-C20:0CoA)
   H+ + NADPH + trans-icos-2-enoyl-CoA → icosanoyl-CoA + NADP(+)  (cytoplasm)
   Genes: TSC13 [YDL015C]

7. trans-2-enoyl-CoA reductase (n-C22:0CoA)
   H+ + NADPH + trans-docos-2-enoyl-CoA → docosanoyl-CoA + NADP(+)  (cytoplasm)
   Genes: TSC13 [YDL015C]

8. trans-2-enoyl-CoA reductase (n-C24:0CoA)
   H+ + NADPH + trans-tetracos-2-enoyl-CoA → tetracosanoyl-CoA + NADP(+)  (cytoplasm)
   Genes: TSC13 [YDL015C]

9. trans-2-enoyl-CoA reductase (n-C26:0CoA)
   H+ + NADPH + trans-hexacos-2-enoyl-CoA → NADP(+) + hexacosanoyl-CoA  (cytoplasm)
   Genes: TSC13 [YDL015C]

10. palmitoyl-CoA hydrolase
   H2O + trans-2,cis-9-octadecadienoyl-CoA → CoA + H+ + (9Z,12Z)-octadecadienoate  (cytoplasm)
   Note: metabolites observed in metabolomics data (PR #156)

Genes: TSC13, OLE1